2702.471 (emmamglass/bacterialvaginosis_interactions): Citrate cycle (TCA cycle)
Organism: Gardnerella vaginalis
3 reactions and 4 genes.
The model file names no subsystems; reactions are grouped by the subsystem or pathway that their identifiers have in BiGG, VMH, KEGG or MetaCyc, so a group may be only a fragment of its pathway.
Identifiers like ccv:CCV52592_0433 are KEGG genes, often of other species, which seem to stand in for this genome's matching genes.

1. Fumarate Hydratase, EC 4.2.1.2
   L-Malate <-> H2O + Fumarate  (cytosol)
   Genes: ccv:CCV52592_0433

2. Complex_II, EC 1.3.5.1
   Q + Succinate <-> QH2 + Fumarate  (cytosol)
   Genes: gva:HMPREF0424_0867 or gva:HMPREF0424_0636

3. Malate Dehydrogenase (Nad), EC 1.1.1.299, 1.1.1.37
   NAD + L-Malate <-> NADH + Oxaloacetate + H+  (cytosol)
   Genes: gva:HMPREF0424_0584